Monobactam biosynthesis - Bifidobacterium animalis subsp. lactis AD011
KEGG pathway bla00261
Organism: Bifidobacterium animalis subsp. lactis AD011 (Prokaryotes > Bacteria > Actinomycetota > Bifidobacterium)
Projected from a reference pathway through KEGG orthologs, so not all of it need apply to this organism.
Class: Metabolism > Biosynthesis of other secondary metabolites

Reactions:
L-Aspartate => 4-Phospho-L-aspartate. ATP + L-Aspartate <=> ADP + 4-Phospho-L-aspartate (R00480, EC 2.7.2.4). Catalysed by aspartate kinase: askA (BLA_0203).
Pyruvate + L-Aspartate 4-semialdehyde => (2S,4S)-4-Hydroxy-2,3,4,5-tetrahydrodipicolinate. L-Aspartate 4-semialdehyde + Pyruvate <=> (2S,4S)-4-Hydroxy-2,3,4,5-tetrahydrodipicolinate + H2O (R10147, EC 4.3.3.7). Catalysed by 4-hydroxy-tetrahydrodipicolinate synthase: dapA (BLA_0534).
(2S,4S)-4-Hydroxy-2,3,4,5-tetrahydrodipicolinate => 2,3,4,5-Tetrahydrodipicolinate. 2,3,4,5-Tetrahydrodipicolinate + NAD+ + H2O <=> (2S,4S)-4-Hydroxy-2,3,4,5-tetrahydrodipicolinate + NADH + H+ (R04198, EC 1.17.1.8). Catalysed by 4-hydroxy-tetrahydrodipicolinate reductase: dapB (BLA_0535).
(2S,4S)-4-Hydroxy-2,3,4,5-tetrahydrodipicolinate => 2,3,4,5-Tetrahydrodipicolinate. 2,3,4,5-Tetrahydrodipicolinate + NADP+ + H2O <=> (2S,4S)-4-Hydroxy-2,3,4,5-tetrahydrodipicolinate + NADPH + H+ (R04199, EC 1.17.1.8). Catalysed by 4-hydroxy-tetrahydrodipicolinate reductase: dapB.

Other genes on the map:
asd (BLA_0205): aspartate-semialdehyde dehydrogenase [K00133; EC 1.2.1.11]
